A KEGG organism pathway
Organism: Cutibacterium acnes C1 (Prokaryotes > Bacteria > Actinomycetota > Cutibacterium) (part 6 of 6)
Projected from a reference pathway through KEGG orthologs, so not all of it need apply to this organism.

Further reactions:
3-Methoxytyramine <=> 3-Methoxy-4-hydroxyphenylacetaldehyde. 3-Methoxytyramine + H2O + Oxygen <=> 3-Methoxy-4-hydroxyphenylacetaldehyde + Hydrogen peroxide + Ammonia (R04890, EC 1.4.3.4). Catalysed by monoamine oxidase: PAC1_01340.
5-Oxoproline <=> L-Glutamate. ATP + 5-Oxoproline + 2 H2O <=> ADP + Orthophosphate + L-Glutamate (R00251, EC 3.5.2.9). Catalysed by 5-oxoprolinase (ATP-hydrolysing) subunit A: PAC1_01480.
Propanoate <=> Propanoyl-CoA. ATP + Propanoate + CoA <=> AMP + Diphosphate + Propanoyl-CoA (R00925, EC 6.2.1.1). Catalysed by acetyl-CoA synthetase: PAC1_04810.
D-Tagatose 6-phosphate <=> D-Tagatose 1,6-bisphosphate. D-Tagatose 6-phosphate + ATP <=> D-Tagatose 1,6-bisphosphate + ADP (R03236, EC 2.7.1.11). Catalysed by 6-phosphofructokinase 1: PAC1_11555; 6-phosphofructokinase 2: PAC1_00775; ATP-dependent phosphofructokinase / diphosphate-dependent phosphofructokinase: PAC1_00465.
D-Tagatose 6-phosphate <=> D-Tagatose 1,6-bisphosphate. CTP + D-Tagatose 6-phosphate <=> CDP + D-Tagatose 1,6-bisphosphate (R03237, EC 2.7.1.11). Catalysed by 6-phosphofructokinase 1: PAC1_11555; 6-phosphofructokinase 2: PAC1_00775.
D-Tagatose 6-phosphate <=> D-Tagatose 1,6-bisphosphate. UTP + D-Tagatose 6-phosphate <=> UDP + D-Tagatose 1,6-bisphosphate (R03238, EC 2.7.1.11). Catalysed by 6-phosphofructokinase 1: PAC1_11555; 6-phosphofructokinase 2: PAC1_00775.
D-Tagatose 6-phosphate <=> D-Tagatose 1,6-bisphosphate. ITP + D-Tagatose 6-phosphate <=> IDP + D-Tagatose 1,6-bisphosphate (R03239, EC 2.7.1.11). Catalysed by 6-phosphofructokinase 1: PAC1_11555; 6-phosphofructokinase 2: PAC1_00775.
Glycerone <=> Glycerone phosphate. Phosphoenolpyruvate + Glycerone <=> Pyruvate + Glycerone phosphate (R01012, EC 2.7.1.121). Catalysed by phosphoenolpyruvate---glycerone phosphotransferase subunit DhaK: PAC1_09960; phosphoenolpyruvate---glycerone phosphotransferase subunit DhaL: PAC1_09965; phosphoenolpyruvate---glycerone phosphotransferase subunit DhaM: PAC1_09970.
L-Noradrenaline <=> 3,4-Dihydroxymandelaldehyde. L-Noradrenaline + H2O + Oxygen <=> 3,4-Dihydroxymandelaldehyde + Ammonia + Hydrogen peroxide (R02532, EC 1.4.3.4). Catalysed by monoamine oxidase: PAC1_01340.
3,4-Dihydroxymandelaldehyde <=> L-Adrenaline. L-Adrenaline + H2O + Oxygen <=> 3,4-Dihydroxymandelaldehyde + Methylamine + Hydrogen peroxide (R02919, EC 1.4.3.4). Catalysed by monoamine oxidase: PAC1_01340.
L-Metanephrine <=> 3-Methoxy-4-hydroxyphenylglycolaldehyde. L-Metanephrine + H2O + Oxygen <=> 3-Methoxy-4-hydroxyphenylglycolaldehyde + Hydrogen peroxide + Methylamine (R04894, EC 1.4.3.4). Catalysed by monoamine oxidase: PAC1_01340.
3,4-Dihydroxymandelaldehyde <=> 3,4-Dihydroxyphenylethyleneglycol. 3,4-Dihydroxyphenylethyleneglycol + NAD+ <=> 3,4-Dihydroxymandelaldehyde + NADH + H+ (R04880, EC 1.1.1.1). Catalysed by alcohol dehydrogenase, propanol-preferring: PAC1_02795.
L-Normetanephrine <=> 3-Methoxy-4-hydroxyphenylglycolaldehyde. L-Normetanephrine + H2O + Oxygen <=> 3-Methoxy-4-hydroxyphenylglycolaldehyde + Ammonia + Hydrogen peroxide (R04893, EC 1.4.3.4). Catalysed by monoamine oxidase: PAC1_01340.
L-Glutamate 5-semialdehyde <=> L-Glutamate. L-Glutamate 5-semialdehyde + NAD+ + H2O <=> L-Glutamate + NADH + H+ (R00245, EC 1.2.1.88). Catalysed by RHH-type transcriptional regulator, proline utilization regulon repressor / proline dehydrogenase / delta 1-pyrroline-5-carboxylate dehydrogenase: PAC1_03230.
Galactitol <=> Galactitol 1-phosphate. Galactitol + Protein N(pi)-phospho-L-histidine <=> Galactitol 1-phosphate + Protein histidine (R05570, EC 2.7.1.200). Catalysed by galactitol PTS system EIIA component: PAC1_00105, PAC1_01870; galactitol PTS system EIIB component: PAC1_00115, PAC1_01830, PAC1_01875; galactitol PTS system EIIC component: PAC1_00110.
Arabinan <=> L-Arabinose. Arabinan + H2O <=> Arabinan + L-Arabinose (R01762, EC 3.2.1.55). Catalysed by alpha-L-arabinofuranosidase: PAC1_11765.
Lactose <=> alpha-D-Glucose + D-Galactose. Lactose + H2O <=> alpha-D-Glucose + D-Galactose (R01678, EC 3.2.1.23). Catalysed by beta-galactosidase: PAC1_08745.
sn-Glycerol 3-phosphate <=> Glycerol. sn-Glycerol 3-phosphate + H2O <=> Glycerol + Orthophosphate (R00841, EC 3.1.3.21). Catalysed by glycerol-1-phosphatase: PAC1_07355.
sn-Glycerol 3-phosphate <=> Glycerone phosphate. sn-Glycerol 3-phosphate + NAD+ <=> Glycerone phosphate + NADH + H+ (R00842, EC 1.1.1.94). Catalysed by glycerol-3-phosphate dehydrogenase (NAD(P)+): PAC1_11800.
sn-Glycerol 3-phosphate <=> Glycerone phosphate. sn-Glycerol 3-phosphate + NADP+ <=> Glycerone phosphate + NADPH + H+ (R00844, EC 1.1.1.94). Catalysed by glycerol-3-phosphate dehydrogenase (NAD(P)+): PAC1_11800.
sn-Glycerol 3-phosphate <=> Glycerol. ATP + Glycerol <=> ADP + sn-Glycerol 3-phosphate (R00847, EC 2.7.1.30). Catalysed by glycerol kinase: PAC1_11745.
sn-Glycerol 3-phosphate <=> Glycerone phosphate. sn-Glycerol 3-phosphate + FAD <=> Glycerone phosphate + FADH2 (R00848, EC 1.1.5.3). Catalysed by glycerol-3-phosphate dehydrogenase: PAC1_11475; glycerol-3-phosphate dehydrogenase subunit B: PAC1_11470; glycerol-3-phosphate dehydrogenase subunit C: glpC (PAC1_11465).
N-Acetyl-D-glucosamine 6-phosphate <=> D-Glucosamine 6-phosphate. N-Acetyl-D-glucosamine 6-phosphate + H2O <=> D-Glucosamine 6-phosphate + Acetate (R02059, EC 3.5.1.25). Catalysed by N-acetylglucosamine-6-phosphate deacetylase: PAC1_02485.
N-Acetyl-D-glucosamine 6-phosphate <=> N-Acetyl-D-mannosamine 6-phosphate (R02087, EC 5.1.3.9). Catalysed by N-acylglucosamine-6-phosphate 2-epimerase: PAC1_10200.
N-Acetyl-D-glucosamine 6-phosphate <=> N-Acetylmuramic acid 6-phosphate. (R)-Lactate + N-Acetyl-D-glucosamine 6-phosphate <=> N-Acetylmuramic acid 6-phosphate + H2O (R08555, EC 4.2.1.126). Catalysed by N-acetylmuramic acid 6-phosphate etherase: murQ (PAC1_05970).
Globotriaosylceramide <=> Globoside. H2O + Globoside <=> N-Acetyl-D-galactosamine + Globotriaosylceramide (R05963, EC 3.2.1.52). Catalysed by hexosaminidase: PAC1_00320.
GM3 <=> GM2. GM2 + H2O <=> GM3 + N-Acetyl-D-galactosamine (R06004, EC 3.2.1.52). Catalysed by hexosaminidase: PAC1_00320.
CDP-diacylglycerol <=> Phosphatidylglycerophosphate. CDP-diacylglycerol + sn-Glycerol 3-phosphate <=> CMP + Phosphatidylglycerophosphate (R01801, EC 2.7.8.5). Catalysed by CDP-diacylglycerol---glycerol-3-phosphate 3-phosphatidyltransferase: PAC1_05290.
CDP-diacylglycerol + Phosphatidylglycerol <=> Cardiolipin. Phosphatidylglycerol + CDP-diacylglycerol <=> Cardiolipin + CMP (R02030, EC 2.7.8.41). Catalysed by cardiolipin synthase (CMP-forming): PAC1_05650.
Cardiolipin <=> Phosphatidylglycerol. 2 Phosphatidylglycerol <=> Cardiolipin + Glycerol (R07390, EC 2.7.8.-). Catalysed by cardiolipin synthase A/B: PAC1_09055.
D-Glucose 6-phosphate <=> D-Glucose. ATP + D-Glucose <=> ADP + D-Glucose 6-phosphate (R00299, EC 2.7.1.2). Catalysed by glucokinase: PAC1_03755.
D-Glucose 6-phosphate <=> D-Fructose 6-phosphate (R00771, EC 5.3.1.9). Catalysed by glucose-6-phosphate isomerase: pgi.
D-Ornithine <=> (2R,4S)-2,4-Diaminopentanoate (R02461, EC 5.4.3.5). Catalysed by D-ornithine 4,5-aminomutase subunit beta: PAC1_11630; D-ornithine 4,5-aminomutase subunit alpha: PAC1_11625.
(2R,4S)-2,4-Diaminopentanoate <=> 2-Amino-4-oxopentanoic acid. (2R,4S)-2,4-Diaminopentanoate + H2O + NAD+ <=> 2-Amino-4-oxopentanoic acid + Ammonia + NADH + H+ (R04200, EC 1.4.1.12, 1.4.1.26). Catalysed by 2,4-diaminopentanoate dehydrogenase: PAC1_11610.
(2R,4S)-2,4-Diaminopentanoate <=> 2-Amino-4-oxopentanoic acid. (2R,4S)-2,4-Diaminopentanoate + NADP+ + H2O <=> 2-Amino-4-oxopentanoic acid + NADPH + Ammonia + H+ (R04201, EC 1.4.1.12). Catalysed by 2,4-diaminopentanoate dehydrogenase: PAC1_11610.
Lactosylceramide <=> Glucosylceramide. Lactosylceramide + H2O <=> Glucosylceramide + D-Galactose (R03355, EC 3.2.1.23). Catalysed by beta-galactosidase: PAC1_08745.
Lactosylceramide sulfate <=> Gangliotriaosylceramide-II3 sulfate. Gangliotriaosylceramide-II3 sulfate + H2O <=> Lactosylceramide sulfate + N-Acetyl-D-galactosamine (R12963, EC 3.2.1.52). Catalysed by hexosaminidase: PAC1_00320.
Cys-Gly <=> Glycine + L-Cysteine. Cys-Gly + H2O <=> L-Cysteine + Glycine (R00899, EC 3.4.11.1, 3.4.11.2). Catalysed by leucyl aminopeptidase: PAC1_03605; aminopeptidase N: PAC1_08375, PAC1_10115.
R-S-Cysteinylglycine <=> S-Substituted L-cysteine. R-S-Cysteinylglycine + H2O <=> S-Substituted L-cysteine + Glycine (R04951, EC 3.4.11.1, 3.4.11.2). Catalysed by leucyl aminopeptidase: PAC1_03605; aminopeptidase N: PAC1_08375, PAC1_10115.
L-Fucose <=> L-Fuculose (R03163, EC 5.3.1.25, 5.3.1.3). Catalysed by L-fucose/D-arabinose isomerase: PAC1_03175.
Peptide <=> L-Proline. Peptide + H2O <=> L-Proline + Peptide (R00135, EC 3.4.11.5). Catalysed by proline iminopeptidase: PAC1_04915.
4-Hydroxy-2-oxoglutarate <=> Glyoxylate. 4-Hydroxy-2-oxoglutarate <=> Pyruvate + Glyoxylate (R00470, EC 4.1.3.42). Catalysed by 2-dehydro-3-deoxyphosphogluconate aldolase / (4S)-4-hydroxy-2-oxoglutarate aldolase: PAC1_01900, PAC1_10855.
L-Asparagine <=> L-Aspartate. L-Asparagine + H2O <=> L-Aspartate + Ammonia (R00485, EC 3.5.1.1). Catalysed by L-asparaginase: PAC1_01880; L-asparaginase / beta-aspartyl-peptidase: PAC1_10730, PAC1_10735.
ITP <=> IMP. ITP + H2O <=> IMP + Diphosphate (R00720, EC 3.6.1.66). Catalysed by XTP/dITP diphosphohydrolase: PAC1_08605.
ITP <=> IDP. ATP + IDP <=> ADP + ITP (R00722, EC 2.7.4.6). Catalysed by nucleoside-diphosphate kinase: ndk.
Ethanol <=> Acetaldehyde. Ethanol + NADP+ <=> Acetaldehyde + NADPH + H+ (R00746, EC 1.1.1.2). Catalysed by alcohol dehydrogenase (NADP+): PAC1_05615.
Ethanol <=> Acetaldehyde. Ethanol + NAD+ <=> Acetaldehyde + NADH + H+ (R00754, EC 1.1.1.1). Catalysed by alcohol dehydrogenase, propanol-preferring: PAC1_02795.
D-Sorbitol <=> D-Fructose. D-Sorbitol + NAD+ <=> D-Fructose + NADH + H+ (R00875, EC 1.1.1.14). Catalysed by L-iditol 2-dehydrogenase: PAC1_04850.
Dolichyl phosphate D-mannose <=> GDP-mannose + Dolichyl phosphate. GDP-mannose + Dolichyl phosphate <=> GDP + Dolichyl phosphate D-mannose (R01009, EC 2.4.1.83). Catalysed by dolichol-phosphate mannosyltransferase: PAC1_06380.
D-Ribose <=> D-Ribose 5-phosphate. ATP + D-Ribose <=> ADP + D-Ribose 5-phosphate (R01051, EC 2.7.1.15). Catalysed by ribokinase: PAC1_00090.
Cob(I)alamin <=> Cobamide coenzyme. ATP + Cob(I)alamin <=> Triphosphate + Cobamide coenzyme (R01492, EC 2.5.1.17). Catalysed by cob(I)alamin adenosyltransferase: PAC1_06465; cob(I)alamin adenosyltransferase: PAC1_02220.
Deoxycytidine <=> dCMP. dCMP + H2O <=> Deoxycytidine + Orthophosphate (R01664, EC 3.1.3.5). Catalysed by 5'-nucleotidase: PAC1_10615; 5'-nucleotidase: PAC1_09995.
(R)-S-Lactoylglutathione <=> (R)-Lactate. (R)-S-Lactoylglutathione + H2O <=> Glutathione + (R)-Lactate (R01736, EC 3.1.2.6). Catalysed by hydroxyacylglutathione hydrolase: PAC1_06105.
D-Glucosamine <=> D-Glucosamine 6-phosphate. ATP + D-Glucosamine <=> ADP + D-Glucosamine 6-phosphate (R01961, EC 2.7.1.8). Catalysed by glucosamine kinase: PAC1_05985.
N-Methylhistamine <=> Methylimidazole acetaldehyde. N-Methylhistamine + H2O + Oxygen <=> Methylimidazole acetaldehyde + Ammonia + Hydrogen peroxide (R04674, EC 1.4.3.4). Catalysed by monoamine oxidase: PAC1_01340.
Mannitol <=> D-Mannitol 1-phosphate. D-Mannitol 1-phosphate + H2O <=> Mannitol + Orthophosphate (R02167, EC 3.1.3.22). Catalysed by mannitol-1-/sugar-/sorbitol-6-phosphatase: PAC1_00145.
Nicotinamide-beta-riboside <=> Nicotinamide. Nicotinamide-beta-riboside + Orthophosphate <=> Nicotinamide + alpha-D-Ribose 1-phosphate (R02294, EC 2.4.2.1). Catalysed by purine-nucleoside phosphorylase: PAC1_08860.
Nicotinamide-beta-riboside <=> Nicotinamide D-ribonucleotide. Nicotinamide D-ribonucleotide + H2O <=> Nicotinamide-beta-riboside + Orthophosphate (R02323, EC 3.1.3.5). Catalysed by 5'-nucleotidase: PAC1_10615; 5'-nucleotidase: PAC1_09995.
Nicotinamide D-ribonucleotide <=> NAD+. NAD+ + H2O <=> AMP + Nicotinamide D-ribonucleotide (R00103, EC 3.6.1.22). Catalysed by NAD+ diphosphatase: PAC1_06905.
Nicotinamide D-ribonucleotide <=> NAD+. ATP + Nicotinamide D-ribonucleotide <=> Diphosphate + NAD+ (R00137, EC 2.7.7.18). Catalysed by nicotinate-nucleotide adenylyltransferase: PAC1_04470.
Nicotinamide D-ribonucleotide <=> Nicotinate D-ribonucleotide. Nicotinamide D-ribonucleotide + H2O <=> Nicotinate D-ribonucleotide + Ammonia (R02322, EC 3.5.1.42). Catalysed by nicotinamide-nucleotide amidase: PAC1_05295.
Deoxycytidine <=> Deoxyuridine. Deoxycytidine + H2O <=> Deoxyuridine + Ammonia (R02485, EC 3.5.4.5). Catalysed by cytidine deaminase: PAC1_08900.
Deoxyuridine <=> dUMP. ATP + Deoxyuridine <=> ADP + dUMP (R02099, EC 2.7.1.21). Catalysed by thymidine kinase: PAC1_05505.
Deoxyuridine <=> dUMP. dUMP + H2O <=> Deoxyuridine + Orthophosphate (R02102, EC 3.1.3.5). Catalysed by 5'-nucleotidase: PAC1_10615; 5'-nucleotidase: PAC1_09995.
Deoxyuridine <=> Uracil. Deoxyuridine + Orthophosphate <=> Uracil + 2-Deoxy-D-ribose 1-phosphate (R02484, EC 2.4.2.4, 2.4.2.1). Catalysed by thymidine phosphorylase: PAC1_07180; purine-nucleoside phosphorylase: PAC1_08860.
Mannitol <=> D-Mannitol 1-phosphate. Protein N(pi)-phospho-L-histidine + Mannitol <=> Protein histidine + D-Mannitol 1-phosphate (R02704, EC 2.7.1.197). Catalysed by mannitol PTS system EIICBA or EIICB component: PAC1_04855.
beta-D-Fructose 6-phosphate <=> alpha-D-Glucose 6-phosphate. alpha-D-Glucose 6-phosphate <=> beta-D-Fructose 6-phosphate (R02740, EC 5.3.1.9). Catalysed by glucose-6-phosphate isomerase: pgi.
2-Deoxy-D-ribose 5-phosphate <=> D-Glyceraldehyde 3-phosphate. 2-Deoxy-D-ribose 5-phosphate <=> D-Glyceraldehyde 3-phosphate + Acetaldehyde (R01066, EC 4.1.2.4). Catalysed by deoxyribose-phosphate aldolase: PAC1_06340, PAC1_10430.
2-Deoxy-D-ribose 5-phosphate <=> Deoxyribose. 2-Deoxy-D-ribose 5-phosphate + ADP <=> Deoxyribose + ATP (R02750, EC 2.7.1.15, 2.7.1.229). Catalysed by ribokinase: PAC1_00090; deoxyribokinase: PAC1_06325.
3-Oxoacyl-[acyl-carrier protein] <=> (3R)-3-Hydroxyacyl-[acyl-carrier protein]. (3R)-3-Hydroxyacyl-[acyl-carrier protein] + NADP+ <=> 3-Oxoacyl-[acyl-carrier protein] + NADPH + H+ (R02767, EC 1.1.1.100). Catalysed by 3-oxoacyl-[acyl-carrier protein] reductase: PAC1_09310.
UDP-N-acetylmuramoyl-L-alanine <=> UDP-N-acetylmuramoyl-L-alanyl-D-glutamate. ATP + UDP-N-acetylmuramoyl-L-alanine + D-Glutamate <=> ADP + Orthophosphate + UDP-N-acetylmuramoyl-L-alanyl-D-glutamate (R02783, EC 6.3.2.9). Catalysed by UDP-N-acetylmuramoylalanine--D-glutamate ligase: murD (PAC1_04080).
UDP-N-acetylmuramoyl-L-alanyl-gamma-D-glutamyl-L-lysine <=> UDPMurNAc(oyl-L-Ala-D-gamma-Glu-L-Lys-D-Ala-D-Ala). ATP + UDP-N-acetylmuramoyl-L-alanyl-gamma-D-glutamyl-L-lysine + D-Alanyl-D-alanine <=> ADP + Orthophosphate + UDPMurNAc(oyl-L-Ala-D-gamma-Glu-L-Lys-D-Ala-D-Ala) (R04573, EC 6.3.2.10). Catalysed by UDP-N-acetylmuramoyl-tripeptide--D-alanyl-D-alanine ligase: PAC1_04070.
UDPMurNAc(oyl-L-Ala-D-gamma-Glu-L-Lys-D-Ala-D-Ala) <=> MurAc(oyl-L-Ala-D-gamma-Glu-L-Lys-D-Ala-D-Ala)-diphospho-undecaprenol. UDPMurNAc(oyl-L-Ala-D-gamma-Glu-L-Lys-D-Ala-D-Ala) + di-trans,poly-cis-Undecaprenyl phosphate <=> UMP + MurAc(oyl-L-Ala-D-gamma-Glu-L-Lys-D-Ala-D-Ala)-diphospho-undecaprenol (R05629, EC 2.7.8.13). Catalysed by phospho-N-acetylmuramoyl-pentapeptide-transferase: mraY.
MurAc(oyl-L-Ala-D-gamma-Glu-L-Lys-D-Ala-D-Ala)-diphospho-undecaprenol <=> Undecaprenyl-diphospho-N-acetylmuramoyl-(N-acetylglucosamine)-L-alanyl-gamma-D-glutamyl-L-lysyl-D-alanyl-D-alanine. MurAc(oyl-L-Ala-D-gamma-Glu-L-Lys-D-Ala-D-Ala)-diphospho-undecaprenol + UDP-N-acetyl-alpha-D-glucosamine <=> Undecaprenyl-diphospho-N-acetylmuramoyl-(N-acetylglucosamine)-L-alanyl-gamma-D-glutamyl-L-lysyl-D-alanyl-D-alanine + UDP (R05662, EC 2.4.1.227). Catalysed by UDP-N-acetylglucosamine--N-acetylmuramyl-(pentapeptide) pyrophosphoryl-undecaprenol N-acetylglucosamine transferase: PAC1_04090.
Undecaprenyl-diphospho-N-acetylmuramoyl-(N-acetylglucosamine)-L-alanyl-gamma-D-glutamyl-L-lysyl-D-alanyl-D-alanine <=> Undecaprenyl-diphospho-N-acetylmuramoyl-(N-acetylglucosamine)-L-alanyl-D-isoglutaminyl-L-lysyl-D-alanyl-D-alanine. ATP + Undecaprenyl-diphospho-N-acetylmuramoyl-(N-acetylglucosamine)-L-alanyl-gamma-D-glutamyl-L-lysyl-D-alanyl-D-alanine + Ammonia <=> ADP + Orthophosphate + Undecaprenyl-diphospho-N-acetylmuramoyl-(N-acetylglucosamine)-L-alanyl-D-isoglutaminyl-L-lysyl-D-alanyl-D-alanine (R05030, EC 6.3.5.13). Catalysed by lipid II isoglutaminyl synthase (glutamine-hydrolysing): PAC1_08515; lipid II isoglutaminyl synthase (glutamine-hydrolysing): PAC1_08510.
XTP <=> Xanthosine 5'-phosphate. XTP + H2O <=> Xanthosine 5'-phosphate + Diphosphate (R02720, EC 3.6.1.66). Catalysed by XTP/dITP diphosphohydrolase: PAC1_08605.
5-Hydroxyindoleacetaldehyde <=> Serotonin. Serotonin + H2O + Oxygen <=> 5-Hydroxyindoleacetaldehyde + Ammonia + Hydrogen peroxide (R02908, EC 1.4.3.4). Catalysed by monoamine oxidase: PAC1_01340.
Pantetheine <=> Pantetheine 4'-phosphate. ATP + Pantetheine <=> ADP + Pantetheine 4'-phosphate (R02971, EC 2.7.1.33). Catalysed by type I pantothenate kinase: PAC1_09235.
3-Mercaptolactate <=> Mercaptopyruvate. 3-Mercaptolactate + NAD+ <=> Mercaptopyruvate + NADH + H+ (R03104, EC 1.1.1.27). Catalysed by L-lactate dehydrogenase: PAC1_00065, PAC1_04695, PAC1_09985.
UDP-N-acetylmuramoyl-L-alanine <=> UDP-N-acetylmuramate. ATP + UDP-N-acetylmuramate + L-Alanine <=> ADP + Orthophosphate + UDP-N-acetylmuramoyl-L-alanine (R03193, EC 6.3.2.8). Catalysed by UDP-N-acetylmuramate--alanine ligase: PAC1_04095.
2',3'-Cyclic AMP <=> 3'-AMP. 2',3'-Cyclic AMP + H2O <=> 3'-AMP (R03537, EC 3.1.4.16). Catalysed by 2',3'-cyclic-nucleotide 2'-phosphodiesterase / 3'-nucleotidase: PAC1_09565.
3'-AMP <=> Adenosine. 3'-AMP + H2O <=> Adenosine + Orthophosphate (R01562, EC 3.1.3.6). Catalysed by 2',3'-cyclic-nucleotide 2'-phosphodiesterase / 3'-nucleotidase: PAC1_09565.
2',3'-Cyclic UMP <=> 3'-UMP. 2',3'-Cyclic UMP + H2O <=> 3'-UMP (R03538, EC 3.1.4.16). Catalysed by 2',3'-cyclic-nucleotide 2'-phosphodiesterase / 3'-nucleotidase: PAC1_09565.
3'-UMP <=> Uridine. 3'-UMP + H2O <=> Uridine + Orthophosphate (R01877, EC 3.1.3.6). Catalysed by 2',3'-cyclic-nucleotide 2'-phosphodiesterase / 3'-nucleotidase: PAC1_09565.
Carbamate <=> Carbamoyl phosphate. ATP + Carbamate <=> ADP + Carbamoyl phosphate (R01395, EC 2.7.2.2, 6.3.5.5). Catalysed by carbamate kinase: PAC1_03035; carbamoyl-phosphate synthase large subunit: carB; carbamoyl-phosphate synthase small subunit: PAC1_05250.
D-Allose 6-phosphate <=> D-Allulose 6-phosphate (R09030, EC 5.3.1.6). Catalysed by ribose 5-phosphate isomerase B: PAC1_08355, PAC1_11860.
L-Selenocysteine <=> L-Alanine + Hydrogen selenide. L-Selenocysteine + Reduced acceptor <=> Hydrogen selenide + L-Alanine + Acceptor (R03599, EC 4.4.1.16). Catalysed by cysteine desulfurase / selenocysteine lyase: PAC1_08120.
Glutaminyl-tRNA <=> L-Glutamine. ATP + L-Glutamine + tRNA(Gln) <=> AMP + Diphosphate + Glutaminyl-tRNA (R03652, EC 6.1.1.18). Catalysed by glutaminyl-tRNA synthetase: PAC1_09560.
Aminoacetone <=> Methylglyoxal. Aminoacetone + H2O + Oxygen <=> Methylglyoxal + Ammonia + Hydrogen peroxide (R02529, EC 1.4.3.4). Catalysed by monoamine oxidase: PAC1_01340.
Glutaminyl-tRNA <=> L-Glutamyl-tRNA(Gln). Glutaminyl-tRNA + L-Glutamate + Orthophosphate + ADP <=> L-Glutamyl-tRNA(Gln) + L-Glutamine + ATP + H2O (R03905, EC 6.3.5.7). Catalysed by aspartyl-tRNA(Asn)/glutamyl-tRNA(Gln) amidotransferase subunit A: gatA (PAC1_05880); aspartyl-tRNA(Asn)/glutamyl-tRNA(Gln) amidotransferase subunit B: gatB (PAC1_05885); aspartyl-tRNA(Asn)/glutamyl-tRNA(Gln) amidotransferase subunit C: PAC1_05875.
2',3'-Cyclic CMP <=> 3'-CMP. 2',3'-Cyclic CMP + H2O <=> 3'-CMP (R03929, EC 3.1.4.16). Catalysed by 2',3'-cyclic-nucleotide 2'-phosphodiesterase / 3'-nucleotidase: PAC1_09565.
3'-CMP <=> Cytidine. 3'-CMP + H2O <=> Cytidine + Orthophosphate (R02370, EC 3.1.3.6). Catalysed by 2',3'-cyclic-nucleotide 2'-phosphodiesterase / 3'-nucleotidase: PAC1_09565.
Globoside <=> alpha-D-Galactosyl-(1->4)-beta-D-galactosyl-(1->4)-beta-D-glucosyl-(1<->1)-ceramide. alpha-D-Galactosyl-(1->4)-beta-D-galactosyl-(1->4)-beta-D-glucosyl-(1<->1)-ceramide + N-Acetyl-D-galactosamine <=> Globoside + H2O (R04184, EC 3.2.1.52). Catalysed by hexosaminidase: PAC1_00320.
N-Acetyl-D-galactosaminyl-(N-acetylneuraminyl)-D-galactosyl-D-glucosylceramide <=> GM3. N-Acetyl-D-galactosaminyl-(N-acetylneuraminyl)-D-galactosyl-D-glucosylceramide + H2O <=> GM3 + N-Acetyl-D-galactosamine (R04586, EC 3.2.1.52). Catalysed by hexosaminidase: PAC1_00320.
GM3 <=> Lactosylceramide. Lactosylceramide + N-Acetylneuraminate <=> GM3 + H2O (R03491, EC 3.2.1.18). Catalysed by sialidase-1: PAC1_03550, PAC1_03555.
Phenylpropanoate <=> trans-Cinnamate. Phenylpropanoate + NAD+ <=> trans-Cinnamate + NADH + H+ (R02252, EC 1.3.1.31). Catalysed by 2-enoate reductase: PAC1_08105.
Phenylpropanoate <=> cis-3-(Carboxy-ethyl)-3,5-cyclo-hexadiene-1,2-diol. Phenylpropanoate + Oxygen + NADH + H+ <=> cis-3-(Carboxy-ethyl)-3,5-cyclo-hexadiene-1,2-diol + NAD+ (R06782, EC 1.14.12.19). Catalysed by 3-phenylpropionate/trans-cinnamate dioxygenase ferredoxin component: PAC1_08130.
5-Hydroxykynurenamine <=> 4,6-Dihydroxyquinoline. 5-Hydroxykynurenamine + H2O + Oxygen <=> 4,6-Dihydroxyquinoline + Ammonia + Hydrogen peroxide + H2O (R04908, EC 1.4.3.4). Catalysed by monoamine oxidase: PAC1_01340.
L-Selenomethionine <=> Selenomethionyl-tRNA(Met). ATP + L-Selenomethionine + tRNA(Met) <=> AMP + Diphosphate + Selenomethionyl-tRNA(Met) (R04773, EC 6.1.1.10). Catalysed by methionyl-tRNA synthetase: PAC1_08890.
D-Urobilinogen <=> Bilirubin beta-diglucuronide. Bilirubin beta-diglucuronide + 2 H2O + 3 Reduced acceptor <=> D-Urobilinogen + 2 D-Glucuronate + 3 Acceptor (R04979, EC 3.2.1.31). Catalysed by beta-glucuronidase: PAC1_11920.
GA2 <=> Lactosylceramide. GA2 + H2O <=> Lactosylceramide + N-Acetyl-D-galactosamine (R03492, EC 3.2.1.52). Catalysed by hexosaminidase: PAC1_00320.
2',3'-Cyclic GMP <=> Guanosine 3'-phosphate. 2',3'-Cyclic GMP + H2O <=> Guanosine 3'-phosphate (R05135, EC 3.1.4.16). Catalysed by 2',3'-cyclic-nucleotide 2'-phosphodiesterase / 3'-nucleotidase: PAC1_09565.
Guanosine 3'-phosphate <=> Guanosine. Guanosine 3'-phosphate + H2O <=> Guanosine + Orthophosphate (R02148, EC 3.1.3.6). Catalysed by 2',3'-cyclic-nucleotide 2'-phosphodiesterase / 3'-nucleotidase: PAC1_09565.
trans-3-Chloroallyl aldehyde <=> trans-3-Chloro-2-propene-1-ol. trans-3-Chloro-2-propene-1-ol + NAD+ <=> trans-3-Chloroallyl aldehyde + NADH + H+ (R05233, EC 1.1.1.1). Catalysed by alcohol dehydrogenase, propanol-preferring: PAC1_02795.
cis-3-Chloroallyl aldehyde <=> cis-3-Chloro-2-propene-1-ol. cis-3-Chloro-2-propene-1-ol + NAD+ <=> cis-3-Chloroallyl aldehyde + NADH + H+ (R05234, EC 1.1.1.1). Catalysed by alcohol dehydrogenase, propanol-preferring: PAC1_02795.
Cobalt-precorrin 3 <=> Cobalt-precorrin 4. Cobalt-precorrin 3 + S-Adenosyl-L-methionine <=> Cobalt-precorrin 4 + S-Adenosyl-L-homocysteine (R05809, EC 2.1.1.131). Catalysed by cobalt-precorrin 5A hydrolase / cobalt-factor III methyltransferase / precorrin-3B C17-methyltransferase: PAC1_02140.
D-Sorbitol <=> Sorbitol 6-phosphate. Protein N(pi)-phospho-L-histidine + D-Sorbitol <=> Protein histidine + Sorbitol 6-phosphate (R05820, EC 2.7.1.198). Catalysed by glucitol/sorbitol PTS system EIIA component: PAC1_01825, PAC1_07825; glucitol/sorbitol PTS system EIIB component: srlE (PAC1_07820); glucitol/sorbitol PTS system EIIC component: srlA (PAC1_07815).
1D-chiro-Inositol <=> 1-Keto-D-chiro-inositol. 1D-chiro-Inositol + NAD+ <=> 1-Keto-D-chiro-inositol + NADH + H+ (R09951, EC 1.1.1.369). Catalysed by myo-inositol 2-dehydrogenase / D-chiro-inositol 1-dehydrogenase: PAC1_02410.
(S)-2-Aminobutanoate <=> 2-Oxobutanoate. (S)-2-Aminobutanoate + 2-Oxoglutarate <=> 2-Oxobutanoate + L-Glutamate (R10991, EC 2.6.1.42). Catalysed by branched-chain amino acid aminotransferase: PAC1_07185.
Acyl-[acyl-carrier protein] + Malonyl-[acyl-carrier protein] <=> 3-Oxoacyl-[acyl-carrier protein] + CO2 + Acyl-carrier protein (R02768, EC 2.3.1.179). Catalysed by 3-oxoacyl-[acyl-carrier-protein] synthase II: PAC1_05170.

Other genes on the map:
PAC1_06510: ATP synthase subunit a [K02108]
PAC1_06500: F0F1 ATP synthase subunit [K02109]
PAC1_06505: ATP synthase subunit [K02110]
PAC1_06490: F0F1 ATP synthase subunit alpha [K02111; EC 7.1.2.2, 7.2.2.1]
PAC1_06480: F0F1 ATP synthase subunit beta [K02112; EC 7.1.2.2, 7.2.2.1]
PAC1_06495: ATP synthase F1 subunit delta [K02113]
PAC1_06475: ATP synthase F1 subunit epsilon [K02114]
PAC1_06485: ATP synthase F1 subunit gamma [K02115]
PAC1_03645: cytochrome c oxidase subunit I [K02274; EC 7.1.1.9]
PAC1_03640: cytochrome c oxidase subunit 2 [K02275; EC 7.1.1.9]
PAC1_03705: cytochrome c oxidase subunit III [K02276; EC 7.1.1.9]
nagB (PAC1_02445): glucosamine-6-phosphate deaminase [K02564; EC 3.5.99.6]
PAC1_04060: penicillin-binding protein, transpeptidase domain protein [K03587; EC 3.4.16.4]
PAC1_00820: pyridine nucleotide-disulfide oxidoreductase [K03885; EC 1.6.5.9]
PAC1_03700: ubiquinol cytochrome [K03889; EC 7.1.1.8]
PAC1_03695: Tat (twin-arginine translocation) pathway signal sequence [K03890; EC 7.1.1.8]
PAC1_03690: cytochrome b/b6 family protein [K03891; EC 7.1.1.8]
PAC1_00985: penicillin-binding protein [K05364]
PAC1_01370: putative carboxypeptidase [K07259; EC 3.4.16.4, 3.4.21.-]
PAC1_05950: hypothetical protein [K21469; EC 3.4.16.4]
PAC1_03650: hypothetical protein [K27109; EC 7.1.1.9]

Name of this pathway: Metabolic pathways - Cutibacterium acnes C1
KEGG pathway pacc01100

Modules complete in this genome:
Serine biosynthesis, glycerate-3P => serine (M00020)
Cysteine biosynthesis, serine => cysteine (M00021)
C10-C20 isoprenoid biosynthesis, bacteria (M00364)
C10-C20 isoprenoid biosynthesis, archaea (M00365)
Histidine biosynthesis, PRPP => histidine (M00026)
Ornithine biosynthesis, glutamate => ornithine (M00028)
De novo purine biosynthesis, PRPP + glutamine => IMP (M00048)
Adenine ribonucleotide biosynthesis, IMP => ADP,ATP (M00049)
Guanine ribonucleotide biosynthesis, IMP => GDP,GTP (M00050)
Pyrimidine ribonucleotide biosynthesis, UMP => UDP/UTP,CDP/CTP (M00052)
Deoxyribonucleotide biosynthesis, ADP/GDP/CDP/UDP => dATP/dGTP/dCTP/dUTP (M00053)
beta-Oxidation, acyl-CoA synthesis (M00086)
Glucuronate degradation, glucuronate => pyruvate + glyceraldehyde-3P (M00061)
C1-unit interconversion, prokaryotes (M00140)
NADH:quinone oxidoreductase, prokaryotes (M00144)
Citrate cycle, first carbon oxidation, oxaloacetate => 2-oxoglutarate (M00010)
Citrate cycle, second carbon oxidation, 2-oxoglutarate => oxaloacetate (M00011)
Glycolysis, core module involving three-carbon compounds (M00002)
Pentose phosphate pathway (Pentose phosphate cycle) (M00004)
PRPP biosynthesis, ribose-5P => PRPP (M00005)
Pentose phosphate pathway, oxidative phase, glucose-6P => ribulose-5P (M00006)
Glycolysis (Embden-Meyerhof pathway), glucose => pyruvate (M00001)
Pentose phosphate pathway, non-oxidative phase, fructose-6P => ribose-5P (M00007)
Citrate cycle (TCA cycle, Krebs cycle) (M00009)
Proline biosynthesis, glutamate => proline (M00015)
Lysine biosynthesis, succinyl-DAP pathway, aspartate => lysine (M00016)
Threonine biosynthesis, aspartate => homoserine => threonine (M00018)
Coenzyme A biosynthesis, pantothenate => CoA (M00120)
Biotin biosynthesis, pimeloyl-ACP/CoA => biotin (M00123)
Cytochrome bc1 complex respiratory unit (M00151)
Cytochrome c oxidase, prokaryotes (M00155)
UDP-Glc biosynthesis, Glc => UDP-Glc (M00549)
Glycine cleavage system (M00621)
F-type ATPase, prokaryotes and chloroplasts (M00157)
Biotin biosynthesis, BioW pathway, pimelate => pimeloyl-CoA => biotin (M00577)
Pyruvate oxidation, pyruvate => acetyl-CoA (M00307)
Arginine biosynthesis, ornithine => arginine (M00844)
Glycogen degradation, glycogen => glucose-6P (M00855)
Lipoic acid biosynthesis, plants and bacteria, octanoyl-ACP => dihydrolipoyl-E2/H (M00881)
Pyrimidine deoxyribonucleotide biosynthesis, UDP => dTTP (M00938)
Proline degradation, proline => glutamate (M00970)
UDP-GlcNAc biosynthesis, prokaryotes, Fru-6P => UDP-GlcNAc (M00909)
Pyridoxal phosphate biosynthesis, R5P + glyceraldehyde-3P + glutamine => pyridoxal-P (M00916)
Thiamine salvage pathway, HMP/HET => TMP (M00899)
UDP-MurNAc biosynthesis, Fru-6P => UDP-MurNAc (M00995)
GDP-Man biosynthesis, Fru-6P => GDP-Man (M01000)

Related pathways:
Glycolysis / Gluconeogenesis; Citrate cycle (TCA cycle); Pentose phosphate pathway; Pentose and glucuronate interconversions; Fructose and mannose metabolism; Galactose metabolism; Ascorbate and aldarate metabolism; Fatty acid biosynthesis; Ubiquinone and other terpenoid-quinone biosynthesis; Oxidative phosphorylation; Arginine biosynthesis; Purine metabolism; Pyrimidine metabolism; Alanine, aspartate and glutamate metabolism; Glycine, serine and threonine metabolism; Monobactam biosynthesis; Cysteine and methionine metabolism; Valine, leucine and isoleucine degradation; Valine, leucine and isoleucine biosynthesis; Lysine biosynthesis; Lysine degradation; Arginine and proline metabolism; Carbapenem biosynthesis; Histidine metabolism; Tyrosine metabolism; Phenylalanine metabolism; Tryptophan metabolism; Phenylalanine, tyrosine and tryptophan biosynthesis; Novobiocin biosynthesis; beta-Alanine metabolism; Taurine and hypotaurine metabolism; Selenocompound metabolism; Cyanoamino acid metabolism; D-Amino acid metabolism; Glutathione metabolism; Starch and sucrose metabolism; Other glycan degradation; Other types of O-glycan biosynthesis; Mannose type O-glycan biosynthesis; Amino sugar and nucleotide sugar metabolism; Streptomycin biosynthesis; O-Antigen nucleotide sugar biosynthesis; O-Antigen repeat unit biosynthesis; Exopolysaccharide biosynthesis; Peptidoglycan biosynthesis; Teichoic acid biosynthesis; Glycerolipid metabolism; Inositol phosphate metabolism; Glycerophospholipid metabolism; Sphingolipid metabolism; Pyruvate metabolism; Glyoxylate and dicarboxylate metabolism; Propanoate metabolism; Butanoate metabolism; C5-Branched dibasic acid metabolism; One carbon pool by folate; Methane metabolism; Carbon fixation by Calvin cycle; Other carbon fixation pathways; Thiamine metabolism; Riboflavin metabolism; Vitamin B6 metabolism; Nicotinate and nicotinamide metabolism; Pantothenate and CoA biosynthesis; Biotin metabolism; Lipoic acid metabolism; Folate biosynthesis; Porphyrin metabolism; Terpenoid backbone biosynthesis; Nitrogen metabolism; Sulfur metabolism; Biosynthesis of various other secondary metabolites; Biosynthesis of various antibiotics
